lane122s000528_shovill (franciscozorrilla/soil_auxo): Amino acids and related molecules
Organism: an organism or community that the file does not name
32 reactions and 29 genes.
The model file names no subsystems; reactions are grouped by the subsystem or pathway that their identifiers have in BiGG, VMH, KEGG or MetaCyc, so a group may be only a fragment of its pathway.

reaction | equation | compartment | EC | gene rule | PMID
Acetylornithine deacetylase | N2-Acetyl-L-ornithine + H2O → Acetate + L Ornithine | cytosol | 3.5.1.14, 3.5.1.16 | contig00001_365 | -
N6 acetyl LL 2 6 diaminoheptanedioate amidohydrolase | N6 Acetyl LL 2 6 diaminopimelate + H2O ⇌ LL-2,6-Diaminoheptanedioate + Acetate | cytosol | - | contig00001_483 | -
Ornithine carbamoyltransferase | Carbamoyl phosphate + L Ornithine ⇌ L-Citrulline + H+ + Phosphate | cytosol | 2.1.3.3 | contig00001_803 | -
Ornithine transacetylase | N2-Acetyl-L-ornithine + L-Glutamate ⇌ N-Acetyl-L-glutamate + L Ornithine | cytosol | 2.3.1.35 | contig00001_808 | -
Ornithine transaminase | 2-Oxoglutarate + L Ornithine → L-Glutamate 5-semialdehyde + L-Glutamate | cytosol | 2.6.1.13 | contig00005_82 | -
Acetyl L L diaminopimelate aminotransferase | N Acetyl L 2 amino 6 oxopimelate + L-Glutamate → N6 Acetyl LL 2 6 diaminopimelate + 2-Oxoglutarate | cytosol | - | contig00001_504 | -
Histidinol phosphate transaminase | L-Glutamate + 3-(Imidazol-4-yl)-2-oxopropyl phosphate ⇌ 2-Oxoglutarate + L-Histidinol phosphate | cytosol | 2.6.1.9 | contig00002_258 or contig00003_271 | -
Tetrahydrodipicolinate acetyltransferase | Acetyl-CoA + H2O + 2,3,4,5-Tetrahydrodipicolinate ⇌ N Acetyl L 2 amino 6 oxopimelate + CoA | cytosol | 2.3.1.-, 2.3.1.89 | contig00001_484 | -
Arginase | L-Arginine + H2O → L Ornithine + Urea | cytosol | 3.5.3.1 | contig00005_84 | -
D alanyl aminopeptidase | D-Alanyl-D-alanine + H2O → 2 D-Alanine | extracellular space | 3.4.13.22 | contig00001_622 | -
Dihydroxy acid dehydratase  2 3 dihydroxy 3 methylpentanoate | (R)-2,3-Dihydroxy-3-methylpentanoate → R 2 Oxo 3 methylpentanoate + H2O | cytosol | - | contig00002_183 | -
Isoleucine dehydrogenase | H2O + L-Isoleucine + NAD+ ⇌ R 2 Oxo 3 methylpentanoate + H+ + NADH + Ammonium | cytosol | 1.4.1.20, 1.4.1.9 | contig00002_408 | -
2 3 diketo 5 methylthiopentyl 1 phosphate enolase | 2,3-diketo-5-methylthio-1-phosphopentane ⇌ 2 hydroxy 3 keto 5 methylthiopentenyl 1 phosphate + H+ | cytosol | 3.1.3.77, 5.3.2.5 | contig00001_550 | -
2 hydroxy 3 keto 5 methylthiopentenyl 1 phosphate phophatase | 2 hydroxy 3 keto 5 methylthiopentenyl 1 phosphate + H2O → 1 2 dihydroxy 3 keto 5 methylthiopentene + H+ + Phosphate | cytosol | - | contig00001_549 | -
Gamma glutamyltransferase | Reduced glutathione + H2O ⇌ Cys Gly + L-Glutamate | extracellular space | 3.4.19.13 | contig00002_8 | -
3 hydroxyisobutyryl CoA hydrolase | H2O + S 3 Hydroxyisobutyryl CoA C25H38N7O18P3S → 3-Hydroxy-2-methylpropanoate + CoA + 2 H+ | cytosol | 3.1.2.4 | - | -
3 hydroxyisobutyrate dehydrogenase | 3-Hydroxy-2-methylpropanoate + NAD+ → 2-Methyl-3-oxopropanoate + H+ + NADH | cytosol | - | contig00006_212 | -
Imidazole glycerol 3 phosphate synthase | L-Glutamine + 5-[(5-phospho-1-deoxyribulos-1-ylamino)methylideneamino]-1-(5-phosphoribosyl)imidazole-4-carboxamide → 5-Amino-1-(5-Phospho-D-ribosyl)imidazole-4-carboxamide + D-erythro-1-(Imidazol-4-yl)glycerol 3-phosphate + L-Glutamate + H+ | cytosol | 2.4.2.-, 4.1.3.- | contig00003_273 | -
Imidazoleglycerol phosphate dehydratase | D-erythro-1-(Imidazol-4-yl)glycerol 3-phosphate → H2O + 3-(Imidazol-4-yl)-2-oxopropyl phosphate | cytosol | 4.2.1.19 | contig00003_270 | -
Imidazolonepropionase | 4-Imidazolone-5-propanoate + H2O → N-Formimidoyl-L-glutamate | cytosol | 3.5.2.7 | contig00005_183 | -
Formimidoylglutamase | N-Formimidoyl-L-glutamate + H2O → Formamide + L-Glutamate | cytosol | 3.5.3.8 | contig00005_182 | -
L amino acid ligase  L glycine L glycine | ATP + 2 Glycine → ADP + Glycylglycine + H+ + Phosphate | cytosol | - | contig00005_351 | -
Methylmalonate semialdehyde dehydrogenase  acylating | CoA + S Methylmalonate semialdehyde + NAD+ → CO2 + NADH + Propanoyl-CoA | cytosol | - | contig00005_144 | -
Phosphoribosyl AMP cyclohydrolase | H2O + 1-(5-Phosphoribosyl)-AMP → 1-(5-Phosphoribosyl)-5-[(5-phosphoribosylamino)methylideneamino]imidazole-4-carboxamide | cytosol | 3.5.4.19 | contig00003_274 | -
Sulfinoalanine decarboxylase | L-Cysteate + H+ → CO2 + Taurine | cytosol | 4.1.1.15, 4.1.1.29 | - | -
O succinylhomoserine lyase  methanethiol | Methanethiol + O-Succinyl-L-homoserine → H+ + L-Methionine + Succinate | cytosol | 4.2.99.9 | contig00001_738 | -
L methionine R oxide  H2O2 | Hydrogen peroxide + L-Methionine → H2O + L methionine R oxide | cytosol | - | contig00002_164 | -
L methionine R oxide reductase  trdrd | L methionine R oxide + Reduced thioredoxin → H2O + L-Methionine + Oxidized thioredoxin | cytosol | - | contig00002_164 | -
L methionine S oxide reductase  H2O2 | Hydrogen peroxide + L-Methionine → H2O + L Methionine S oxide | cytosol | - | contig00002_165 | -
L methionine S oxide reductase  trdrd | L Methionine S oxide + Reduced thioredoxin → H2O + L-Methionine + Oxidized thioredoxin | cytosol | 1.8.4.13, 1.8.4.14 | contig00002_165 | -
Tryptophanase  L cysteine | L-Cysteine + H2O → Hydrogen sulfide + Ammonium + Pyruvate | cytosol | 4.4.1.1, 4.4.1.28, 4.4.1.8 | contig00002_733 | -
2 keto 4 methylthiobutyrate transamination | 2-keto-4-methylthiobutyrate + L-Aspartate → L-Methionine + Oxaloacetate | cytosol | - | contig00001_551 | -